Cofactor and Prosthetic Group Biosynthesis in an organism or community that the file does not name
Subsystem of EcuniculiEC3 (maureencarey/paradigm), a genome-scale metabolic model of an organism or community that the file does not name. It holds 38 reactions and 34 genes.
The model file names no subsystems; reactions are grouped by the subsystem or pathway that their identifiers have in BiGG, VMH, KEGG or MetaCyc, so a group may be only a fragment of its pathway.

reaction | equation | compartment | EC | gene rule | PMID
E4PD: Erythrose 4-phosphate dehydrogenase | D-Erythrose 4-phosphate + H2O + NAD+ → 4-Phospho-D-erythronate + 2 H+ + NADH | cytoplasm | 1.2.1.72 | AEWR_070750-t26_1-p1 | -
GLUTRS: Glutamyl-tRNA synthetase | ATP + L-Glutamate + TRNA (Glu) → AMP + L-Glutamyl-tRNA(Glu) + Diphosphate | cytoplasm | 6.1.1.24, 6.1.1.17 | AEWR_021170-t26_1-p1 | -
GTHOr: Glutathione oxidoreductase | Oxidized glutathione + H+ + NADPH → 2 Reduced glutathione + NADP+ | cytoplasm | 1.8.1.7 | AEWR_091370 or AEWR_081410 or AEWR_051390-t26_1-p1 | -
FALGTHLs: Formaldehyde glutathione ligase (spontaneous) | Formaldehyde + Reduced glutathione → Hydroxymethylglutathione | cytoplasm | 4.4.1.22 | AEWR_080840 | -
MPTSS: Molybdopterin synthase sulfurylase | ATP + H+ + MoaD Protein with carboxylate → MoaD Protein with bound AMP + Diphosphate | cytoplasm | - | AEWR_021300-t26_1-p1 or AEWR_031220-t26_1-p1 | -
MOADSUx: MoaD sulfuration (nadh, assumed) | IscS with bound sulfur + MoaD Protein with bound AMP + NADH → AMP + IscS sulfur acceptor protein + MoaD Protein with thiocarboxylate + NAD+ | cytoplasm | - | AEWR_111770-t26_1-p1 | -
ICYSDS: ISC Cysteine desulfuration | L-Cysteine + IscS sulfur acceptor protein → L-Alanine + IscS with bound sulfur | cytoplasm | - | AEWR_111770-t26_1-p1 | -
AOXSr2: 8-amino-7-oxononanoate synthase | L-Alanine + Pimeloyl-[acyl-carrier protein] → 8-Amino-7-oxononanoate + Acyl carrier protein + CO2 | cytoplasm | 2.3.1.47 | AEWR_050710-t26_1-p1 | -
AOXSr: 8-amino-7-oxononanoate synthase | L-Alanine + H+ + Pimeloyl-CoA → 8-Amino-7-oxononanoate + CO2 + CoA | cytoplasm | 2.3.1.47 | AEWR_050710-t26_1-p1 | -
ALATA_L2: Alanine transaminase | L-Alanine + Pyridoxal 5'-phosphate → Pyridoxamine 5'-phosphate + Pyruvate | cytoplasm | - | AEWR_010010-t26_1-p1 | -
DXPS: 1-deoxy-D-xylulose 5-phosphate synthase | Glyceraldehyde 3-phosphate + H+ + Pyruvate → CO2 + 1-deoxy-D-xylulose 5-phosphate | cytoplasm | 2.2.1.7 | AEWR_041110-t26_1-p1 or AEWR_111900 | -
THZPSN: Thiazole phosphate synthesis | ATP + L-Cysteine + 1-deoxy-D-xylulose 5-phosphate + L-Tyrosine → 4-Hydroxy-benzyl alcohol + 4-Methyl-5-(2-phosphoethyl)-thiazole + L-Alanine + AMP + CO2 + H2O + H+ + Diphosphate | cytoplasm | - | AEWR_030850-t26_1-p1 or AEWR_111770-t26_1-p1 | -
THZPSN3: Thiazole phosphate synthesis | ATP + Dehydroglycine + 1-deoxy-D-xylulose 5-phosphate + H+ + IscS with bound sulfur + NADPH → 4-Methyl-5-(2-phosphoethyl)-thiazole + AMP + CO2 + 2 H2O + IscS sulfur acceptor protein + NADP+ + Diphosphate | cytoplasm | - | AEWR_111770-t26_1-p1 | -
I2FE2SS: ISC [2Fe-2S] Synthesis | FADH2 + 2 Fe2+ + 2 IscS with bound sulfur + IscU scaffold protein → FAD + 6 H+ + 2 IscS sulfur acceptor protein + IscU with bound [2Fe-2S] cluster | cytoplasm | - | (AEWR_010330-t26_1-p1 and AEWR_111770-t26_1-p1) or AEWR_010330-t26_1-p1 or AEWR_111770-t26_1-p1 | -
I2FE2SS2: ISC [2Fe-2S] Synthesis II | FADH2 + 2 Fe2+ + 2 IscS with bound sulfur + IscU with bound [2Fe-2S] cluster → FAD + 6 H+ + 2 IscS sulfur acceptor protein + IscU with two bound [2Fe-2S] clusters | cytoplasm | - | (AEWR_010330-t26_1-p1 and AEWR_111770-t26_1-p1) or AEWR_010330-t26_1-p1 or AEWR_111770-t26_1-p1 | -
I4FE4SR: ISC [4Fe-4S] Reduction | FADH2 + 2 H+ + IscU with two bound [2Fe-2S] clusters → FAD + IscU with bound [4Fe-4S] cluster | cytoplasm | - | AEWR_010330-t26_1-p1 | -
I4FE4ST: ISC [4Fe-4S] Transfer | 4 H+ + IscU with bound [4Fe-4S] cluster → [4Fe-4S] iron-sulfur cluster + IscU scaffold protein | cytoplasm | - | AEWR_010330-t26_1-p1 | -
I2FE2SR: ISC [2Fe-2S] regeneration | [2Fe-1S] desulfurated iron-sulfur cluster + IscS with bound sulfur + IscU scaffold protein → 4 H+ + IscS sulfur acceptor protein + IscU with bound [2Fe-2S] cluster | cytoplasm | - | (AEWR_010330-t26_1-p1 and AEWR_111770-t26_1-p1) or AEWR_010330-t26_1-p1 or AEWR_111770-t26_1-p1 | -
I2FE2ST: ISC [2Fe-2S] Transfer | 4 H+ + IscU with bound [2Fe-2S] cluster → [2Fe-2S] iron-sulfur cluster + IscU scaffold protein | cytoplasm | - | AEWR_010330-t26_1-p1 | -
NADK: NAD kinase | ATP + NAD+ → ADP + H+ + NADP+ | cytoplasm | 2.7.1.23 | AEWR_071020-t26_1-p1 | -
PANTS: Pantothenate synthase | Beta-Alanine + ATP + (R)-Pantoate → AMP + H+ + (R)-Pantothenate + Diphosphate | cytoplasm | 6.3.2.1 | AEWR_031200-t26_1-p1 | -
FLVR: Flavin reductase | H+ + NADPH + Riboflavin C17H20N4O6 → NADP+ + Reduced riboflavin | cytoplasm | 1.5.1.30, 1.5.1.41 | AEWR_050170-t26_1-p1 | -
FMNRx2: FMN reductase | FMN + H+ + NADPH → Reduced FMN + NADP+ | cytoplasm | 1.5.1.38, 1.5.1.39, 1.5.1.- | AEWR_050170-t26_1-p1 | -
IPDDI: Isopentenyl-diphosphate D-isomerase | Isopentenyl diphosphate → Dimethylallyl diphosphate | cytoplasm | 5.3.3.2 | AEWR_020160-t26_1-p1 | -
DMATT: Dimethylallyltranstransferase | Dimethylallyl diphosphate + Isopentenyl diphosphate → Geranyl diphosphate + Diphosphate | cytoplasm | 2.5.1.1 | AEWR_111810-t26_1-p1 | -
GRTT: Geranyltranstransferase | Geranyl diphosphate + Isopentenyl diphosphate → Farnesyl diphosphate + Diphosphate | cytoplasm | 2.5.1.10 | AEWR_091910-t26_1-p1 or AEWR_111810-t26_1-p1 | -
UDCPDPS: Undecaprenyl diphosphate synthase | Farnesyl diphosphate + 8 Isopentenyl diphosphate → 8 Diphosphate + Undecaprenyl diphosphate | cytoplasm | 2.5.1.31 | AEWR_091910-t26_1-p1 | -
ALATA_D2: D-alanine transaminase | D-Alanine + Pyridoxal 5'-phosphate → Pyridoxamine 5'-phosphate + Pyruvate | cytoplasm | - | AEWR_010010-t26_1-p1 | -
DHFR: Dihydrofolate reductase | 7,8-Dihydrofolate + H+ + NADPH → NADP+ + 5,6,7,8-Tetrahydrofolate | cytoplasm | 1.5.1.3 | AEWR_080040-t26_1-p1 or AEWR_080050-t26_1-p1 | -
FADRx2: FAD reductase | FAD + H+ + NADPH → FADH2 + NADP+ | cytoplasm | 1.5.1.30, 1.5.1.45 | AEWR_050170-t26_1-p1 | -
GLUCYS: Gamma-glutamylcysteine synthetase | ATP + L-Cysteine + L-Glutamate → ADP + Gamma-L-Glutamyl-L-cysteine + H+ + Phosphate | cytoplasm | 6.3.2.2 | AEWR_051240-t26_1-p1 | -
AMMQLT8: S-adenosylmethione:2-demthylmenaquinole methyltransferase (menaquinone 8) | 2-Demethylmenaquinol 8 + S-Adenosyl-L-methionine → S-Adenosyl-L-homocysteine + H+ + Menaquinol 8 | cytoplasm | 2.1.1.163 | AEWR_091510-t26_1-p1 | -
DNTPPA: Dihydroneopterin triphosphate pyrophosphatase | 2-Amino-4-hydroxy-6-(erythro-1,2,3-trihydroxypropyl)dihydropteridine triphosphate + H2O → Dihydroneopterin monophosphate + H+ + Diphosphate | cytoplasm | 3.6.1.67 | AEWR_071100-t26_1-p1 | -
DNMPPA: Dihydroneopterin monophosphate dephosphorylase | Dihydroneopterin monophosphate + H2O → Dihydroneopterin + Phosphate | cytoplasm | 3.6.1.- | AEWR_071100-t26_1-p1 | -
NADDP: NAD diphosphatase | H2O + NAD+ → AMP + 2 H+ + NMN | cytoplasm | 3.6.1.22, 3.6.1.9 | AEWR_051540-t26_1-p1 | -
TDP: Thiamin pyrophosphatase | H2O + Thiamine diphosphate → H+ + Phosphate + Thiamin monophosphate | cytoplasm | 3.6.1.-, 3.6.1.15 | AEWR_011040 or AEWR_040940 or AEWR_070060 or AEWR_071160 or AEWR_100050 | -
MPTAT: Molybdopterin adenylyltransferase | ATP + H+ + Molybdopterin → Adenylated molybdopterin + Diphosphate | cytoplasm | 2.7.7.75 | AEWR_070200 | -
DPCOAK: Dephospho-CoA kinase | ATP + Dephospho-CoA → ADP + CoA + H+ | cytoplasm | 2.7.1.24 | AEWR_110240 | -

Genes: AEWR_070750-t26_1-p1, AEWR_021170-t26_1-p1, AEWR_091370, AEWR_081410, AEWR_051390-t26_1-p1, AEWR_010330-t26_1-p1, AEWR_111770-t26_1-p1, AEWR_021300-t26_1-p1, AEWR_031220-t26_1-p1, AEWR_071020-t26_1-p1, AEWR_031200-t26_1-p1, AEWR_030850-t26_1-p1, AEWR_050710-t26_1-p1, AEWR_071100-t26_1-p1, AEWR_041110-t26_1-p1, AEWR_111900, AEWR_050170-t26_1-p1, AEWR_020160-t26_1-p1, AEWR_091910-t26_1-p1, AEWR_010010-t26_1-p1, AEWR_080040-t26_1-p1, AEWR_080050-t26_1-p1, AEWR_111810-t26_1-p1, AEWR_051240-t26_1-p1, AEWR_091510-t26_1-p1, AEWR_051540-t26_1-p1, AEWR_011040, AEWR_040940, AEWR_070060, AEWR_071160, AEWR_100050, AEWR_070200, AEWR_080840, AEWR_110240